O-glycan degradation in Campylobacter coli 84 2
Subsystem of AGORA2 Campylobacter coli 84 2, a genome-scale metabolic model of Campylobacter coli 84 2, version 2.01. It holds 4 reactions and 1 gene.

1. GD1b synthase (GD1BS)
   CMP-N-acetyl-beta-neuraminate(2-) + ganglioside GM1 <-> CMP + GD1b + proton  (cytosol)
   Genes: CCO12_RS08060

2. GD2 synthase (GD2S)
   N-Acetyl-D-galactosaminyl-1,4-beta-N-acetylneuraminyl-2,3-alpha-D- galactosyl-1,4-beta-D-glucosylceramide + CMP-N-acetyl-beta-neuraminate(2-) <-> CMP + GD2 + proton  (cytosol)
   Genes: CCO12_RS08060

3. GQ1 synthase (GQ1S)
   CMP-N-acetyl-beta-neuraminate(2-) + GT1a <-> CMP + GQ1 + proton  (cytosol)
   Genes: CCO12_RS08060

4. GT1b synthase (GT1BS)
   CMP-N-acetyl-beta-neuraminate(2-) + N-acetylneuraminosyl-D-galactosyl-N-acetyl-D-galactosaminyl-(N-acetylneuraminosyl)-D-galactosyl-D-glucosylceramide dianion <-> CMP + GT1b + proton  (cytosol)
   Genes: CCO12_RS08060